salinosporamide A biosynthesis in an organism or community that the file does not name
Subsystem of gapseq_com (YunliEricHsieh/IMIC), a genome-scale metabolic model of an organism or community that the file does not name. It holds 20 reactions and 31 genes.
The model file names no subsystems; reactions are grouped by the subsystem or pathway that their identifiers have in BiGG, VMH, KEGG or MetaCyc, so a group may be only a fragment of its pathway.

reaction | equation | compartment | EC | gene rule | PMID
MNXR153200_c8: Chorismate pyruvatemutase | Chorismate-c0 → Prephenate-c0 | c 8 | - | HLX50_22350 | -
MNXR133777_c8: Adenosine:phosphate alpha-D-ribosyltransferase | Adenosine-c0 + Phosphate-c0 → Ribose 1-phosphate-c0 + Adenine-c0 | c 8 | - | HLX50_06855 | -
MNXR133777_c8_r: Adenosine:phosphate alpha-D-ribosyltransferase | Ribose 1-phosphate-c0 + Adenine-c0 → Adenosine-c0 + Phosphate-c0 | c 8 | - | - | -
MNXR132656_c8: inosine:phosphate alpha-D-ribosyltransferase | Inosine-c0 + Phosphate-c0 → Ribose 1-phosphate-c0 + HYXN-c0 | c 8 | - | HLX50_10080 or HLX50_22065 | -
MNXR132656_c8_r: inosine:phosphate alpha-D-ribosyltransferase | Ribose 1-phosphate-c0 + HYXN-c0 → Inosine-c0 + Phosphate-c0 | c 8 | - | HLX50_07895 or HLX50_21180 | -
MNXR146176_c8: Deoxyguanosine:orthophosphate ribosyltransferase | Deoxyguanosine-c0 + Phosphate-c0 → deoxyribose-1-phosphate-c0 + Guanine-c0 | c 8 | - | HLX50_05330 or HLX50_21410 | -
MNXR146176_c8_r: Deoxyguanosine:orthophosphate ribosyltransferase | deoxyribose-1-phosphate-c0 + Guanine-c0 → Deoxyguanosine-c0 + Phosphate-c0 | c 8 | - | HLX50_04210 and HLX50_04215 | -
MNXR146175_c8: guanosine:phosphate alpha-D-ribosyltransferase | Guanosine-c0 + Phosphate-c0 → Ribose 1-phosphate-c0 + Guanine-c0 | c 8 | - | HLX50_04210 and HLX50_04215 | -
MNXR146175_c8_r: guanosine:phosphate alpha-D-ribosyltransferase | Ribose 1-phosphate-c0 + Guanine-c0 → Guanosine-c0 + Phosphate-c0 | c 8 | - | HLX50_21665 | -
MNXR188678_c8: N-Ribosylnicotinamide:orthophosphate ribosyltransferase | N-Ribosylnicotinamide-c0 + Phosphate-c0 → H+-c0 + Ribose 1-phosphate-c0 + Nicotinamide-c0 | c 8 | - | HLX50_21665 | -
MNXR189834_c8_r: purine-nucleoside:phosphate ribosyltransferase | Purine-c0 + Ribose 1-phosphate-c0 → Nebularine-c0 + Phosphate-c0 | c 8 | - | HLX50_09540 or HLX50_09810 | -
MNXR189834_c8: purine-nucleoside:phosphate ribosyltransferase | Nebularine-c0 + Phosphate-c0 → Purine-c0 + Ribose 1-phosphate-c0 | c 8 | - | HLX50_05355 or HLX50_09775 or HLX50_10420 or HLX50_18945 or HLX50_19225 | -
MNXR188521_c8: Nicotinate D-ribonucleoside:orthophosphate ribosyltransferase | Nicotinate D-ribonucleoside-c0 + Phosphate-c0 → H+-c0 + Ribose 1-phosphate-c0 + Niacin-c0 | c 8 | - | HLX50_11265 | -
MNXR188726_c8: Xanthosine:orthophosphate ribosyltransferase | Xanthosine-c0 + Phosphate-c0 → Ribose 1-phosphate-c0 + XAN-c0 | c 8 | - | HLX50_07105 or HLX50_07185 or HLX50_07970 or HLX50_16125 or HLX50_19530 or HLX50_20155 or HLX50_22685 or HLX50_23205 | -
MNXR153408_c8: deoxyuridine:orthophosphate 2-deoxy-D-ribosyltransferase | Deoxyuridine-c0 + Phosphate-c0 → deoxyribose-1-phosphate-c0 + Uracil-c0 | c 8 | - | HLX50_05355 or HLX50_09775 or HLX50_10420 or HLX50_18945 or HLX50_19225 | -
MNXR153408_c8_r: deoxyuridine:orthophosphate 2-deoxy-D-ribosyltransferase | deoxyribose-1-phosphate-c0 + Uracil-c0 → Deoxyuridine-c0 + Phosphate-c0 | c 8 | - | HLX50_24185 | -
MNXR146171_c8: Deoxyadenosine:orthophosphate ribosyltransferase | Deoxyadenosine-c0 + Phosphate-c0 → deoxyribose-1-phosphate-c0 + Adenine-c0 | c 8 | - | HLX50_22365 | -
MNXR146171_c8_r: Deoxyadenosine:orthophosphate ribosyltransferase | deoxyribose-1-phosphate-c0 + Adenine-c0 → Deoxyadenosine-c0 + Phosphate-c0 | c 8 | - | HLX50_00920 | -
MNXR146182_c8: Deoxyinosine:orthophosphate ribosyltransferase | Phosphate-c0 + Deoxyinosine-c0 → deoxyribose-1-phosphate-c0 + HYXN-c0 | c 8 | - | HLX50_05355 or HLX50_09775 or HLX50_10420 or HLX50_18945 or HLX50_19225 | -
MNXR146182_c8_r: Deoxyinosine:orthophosphate ribosyltransferase | deoxyribose-1-phosphate-c0 + HYXN-c0 → Phosphate-c0 + Deoxyinosine-c0 | c 8 | - | HLX50_02140 | -